ROS detoxification in Helicobacter pylori Cuz20
Subsystem of AGORA2 Helicobacter pylori Cuz20, a genome-scale metabolic model of Helicobacter pylori Cuz20, version 2.01. It holds 3 reactions and 7 genes.
Reactions are grouped by the subsystem they have in other AGORA2 strains.

1. Superoxide Dismutase, EC 1.15.1.1
   2 H+ + 2 superoxide => Hydrogen peroxide + O2  (cytoplasm)
   Genes: HPCU_RS05270

2. hydrogen peroxide reductase (thioredoxin), EC 1.11.1.7
   Hydrogen peroxide + Reduced thioredoxin => 2 H2O + Oxidized thioredoxin  (cytoplasm)
   Genes: HPCU_RS04210 or HPCU_RS07180

3. Hydrogen-Peroxide:Hydrogen-Peroxide Oxidoreductase Ec:1.11.1.6
   2 Hydrogen peroxide => 2 H2O + O2  (cytoplasm)
   Genes: HPCU_RS02570 or HPCU_RS04490 or WP_000719630.1 or WP_000247316.1 or WP_000719630.1 or WP_000247316.1 or HPCU_RS04490 or HPCU_RS02570